blankName (saracardoso/Metabolic_Models): Transport reactions (part 7 of 22)
Organism: Homo sapiens
4034 reactions and 586 genes.

- Na+ [extracellular] + phenylalanine [extracellular] + valine [cytosol] → Na+ [cytosol] + phenylalanine [cytosol] + valine [extracellular]. MAR05688, encoded by SLC7A6. PMID 14770309, 14770310. MetaNetX MNXR105700. Closed in the default model.
- Na+ [extracellular] + phenylalanine [cytosol] + serine [extracellular] → Na+ [cytosol] + phenylalanine [extracellular] + serine [cytosol]. MAR05637, encoded by SLC7A6 or SLC7A5. PMID 14770309, 14770310. MetaNetX MNXR105652.
- Na+ [extracellular] + phenylalanine [extracellular] + threonine [cytosol] → Na+ [cytosol] + phenylalanine [cytosol] + threonine [extracellular]. MAR05689, encoded by SLC7A6. PMID 14770309, 14770310. MetaNetX MNXR105701. Closed in the default model.
- Na+ [extracellular] + phenylalanine [cytosol] + tryptophan [extracellular] → Na+ [cytosol] + phenylalanine [extracellular] + tryptophan [cytosol]. MAR05667, encoded by SLC7A6 or SLC7A5. PMID 14770309, 14770310. MetaNetX MNXR105679.
- Na+ [extracellular] + ornithine [cytosol] + phenylalanine [extracellular] → Na+ [cytosol] + ornithine [extracellular] + phenylalanine [cytosol]. MAR05859, encoded by SLC7A6. PMID 14770309, 14770310. MetaNetX MNXR105855. Closed in the default model.
- ornithine [extracellular] + serine [cytosol] → ornithine [cytosol] + serine [extracellular]. MAR05942, encoded by SLC7A9 and SLC7A6 and SLC3A1. PMID 14770309, 14770310. MetaNetX MNXR105937. Closed in the default model.
- Na+ [extracellular] + ornithine [cytosol] + tryptophan [extracellular] → Na+ [cytosol] + ornithine [extracellular] + tryptophan [cytosol]. MAR05854, encoded by SLC7A6. PMID 14770309, 14770310. MetaNetX MNXR105850. Closed in the default model.
- methionine [cytosol] + ornithine [extracellular] → methionine [extracellular] + ornithine [cytosol]. MAR05943, encoded by SLC7A9 and SLC7A6 and SLC3A1. PMID 14770309, 14770310. MetaNetX MNXR105938. Closed in the default model.
- methionine [extracellular] + Na+ [extracellular] + proline [cytosol] → methionine [cytosol] + Na+ [cytosol] + proline [extracellular]. MAR05656, encoded by SLC7A6 or SLC7A5. PMID 14770309, 14770310. MetaNetX MNXR105668.
- methionine [cytosol] + Na+ [extracellular] + proline [extracellular] → methionine [extracellular] + Na+ [cytosol] + proline [cytosol]. MAR05741, encoded by SLC7A6. PMID 14770309, 14770310. MetaNetX MNXR105748. Closed in the default model.
- methionine [extracellular] + Na+ [extracellular] + valine [cytosol] → methionine [cytosol] + Na+ [cytosol] + valine [extracellular]. MAR05658, encoded by SLC7A6 or SLC7A5. PMID 14770309, 14770310. MetaNetX MNXR105670.
- methionine [cytosol] + Na+ [extracellular] + valine [extracellular] → methionine [extracellular] + Na+ [cytosol] + valine [cytosol]. MAR05771, encoded by SLC7A6. PMID 14770309, 14770310. MetaNetX MNXR105773. Closed in the default model.
- methionine [extracellular] + Na+ [extracellular] + threonine [cytosol] → methionine [cytosol] + Na+ [cytosol] + threonine [extracellular]. MAR05659, encoded by SLC7A6 or SLC7A5. PMID 14770309, 14770310. MetaNetX MNXR105671.
- methionine [cytosol] + Na+ [extracellular] + threonine [extracellular] → methionine [extracellular] + Na+ [cytosol] + threonine [cytosol]. MAR05786, encoded by SLC7A6. PMID 14770309, 14770310. MetaNetX MNXR105785. Closed in the default model.
- chloride [extracellular] + methionine [extracellular] + 2 Na+ [extracellular] → chloride [cytosol] + methionine [cytosol] + 2 Na+ [cytosol]. MAR09597, encoded by SLC6A9 or SLC6A14. Closed in the default model.
- methionine [cytosol] → methionine [mitochondria]. MAR05112, no gene assigned. PMID 911815, 12930836, 16288981. MetaNetX MNXR101493. Closed in the default model.
- chloride [extracellular] + methionine [extracellular] + Na+ [extracellular] → chloride [cytosol] + methionine [cytosol] + Na+ [cytosol]. Methionine Transport by B0At3, encoded by CLTRN and SLC6A18. Closed in the default model.
- serine [cytosol] + threonine [extracellular] ⇌ serine [extracellular] + threonine [cytosol]. MAR05509, encoded by SLC7A5. PMID 14770309, 14770310. MetaNetX MNXR105548.
- serine [extracellular] → serine [cytosol]. MAR05079, encoded by (SLC7A8 and SLC3A2) or SLC7A2 or SLC7A5 or SLC36A1 or SLC7A10 or SLC7A1 or SLC43A1 or SLC7A7 or SLC7A3 or SLC43A2. PMID 12930836, 16288981, 911815, 10049700, 10574970, 11389679, 11557028, 11564694, 12824232, 14574404. MetaNetX MNXR104354. Closed in the default model.
- serine [cytosol] + tryptophan [extracellular] ⇌ serine [extracellular] + tryptophan [cytosol]. MAR05501, encoded by SLC7A5. PMID 14770309, 14770310. MetaNetX MNXR105540.
- serine [cytosol] + tyrosine [extracellular] ⇌ serine [extracellular] + tyrosine [cytosol]. MAR05503, encoded by SLC7A5. PMID 14770309, 14770310. MetaNetX MNXR105542.
- serine [cytosol] + valine [extracellular] ⇌ serine [extracellular] + valine [cytosol]. MAR05508, encoded by SLC7A5. PMID 14770309, 14770310. MetaNetX MNXR105547.
- Na+ [extracellular] + serine [extracellular] + tryptophan [cytosol] → Na+ [cytosol] + serine [cytosol] + tryptophan [extracellular]. MAR05636, encoded by SLC7A6 or SLC7A5. PMID 14770309, 14770310. MetaNetX MNXR105651.
- Na+ [extracellular] + serine [cytosol] + tryptophan [extracellular] → Na+ [cytosol] + serine [extracellular] + tryptophan [cytosol]. MAR05665, encoded by SLC7A6 or SLC7A5. PMID 14770309, 14770310. MetaNetX MNXR105677.
- Na+ [extracellular] + serine [extracellular] + tyrosine [cytosol] → Na+ [cytosol] + serine [cytosol] + tyrosine [extracellular]. MAR05638, encoded by SLC7A6 or SLC7A5. PMID 14770309, 14770310. MetaNetX MNXR105653.
- Na+ [extracellular] + serine [cytosol] + tyrosine [extracellular] → Na+ [cytosol] + serine [extracellular] + tyrosine [cytosol]. MAR05695, encoded by SLC7A6. PMID 14770309, 14770310. MetaNetX MNXR105707. Closed in the default model.
- Na+ [extracellular] + proline [cytosol] + serine [extracellular] → Na+ [cytosol] + proline [extracellular] + serine [cytosol]. MAR05641, encoded by SLC7A6 or SLC7A5. PMID 14770309, 14770310. MetaNetX MNXR105655.
- proline [cytosol] + tyrosine [extracellular] ⇌ proline [extracellular] + tyrosine [cytosol]. MAR05544, encoded by SLC7A5. PMID 14770309, 14770310. MetaNetX MNXR105575.
- proline [cytosol] + valine [extracellular] ⇌ proline [extracellular] + valine [cytosol]. MAR05564, encoded by SLC7A5. PMID 14770309, 14770310. MetaNetX MNXR105593.
- proline [cytosol] + threonine [extracellular] ⇌ proline [extracellular] + threonine [cytosol]. MAR05565, encoded by SLC7A5. PMID 14770309, 14770310. MetaNetX MNXR105594.
- Na+ [extracellular] + proline [extracellular] + serine [cytosol] → Na+ [cytosol] + proline [cytosol] + serine [extracellular]. MAR05740, encoded by SLC7A6. PMID 14770309, 14770310. MetaNetX MNXR105747. Closed in the default model.
- proline [cytosol] + tryptophan [extracellular] → proline [extracellular] + tryptophan [cytosol]. MAR05527, encoded by SLC7A5 or ABCA1. PMID 14770309, 14770310. MetaNetX MNXR105565. Closed in the default model.
- Na+ [extracellular] + proline [extracellular] + tryptophan [cytosol] → Na+ [cytosol] + proline [cytosol] + tryptophan [extracellular]. MAR05742, encoded by SLC7A6. PMID 14770309, 14770310. MetaNetX MNXR105749. Closed in the default model.
- Na+ [extracellular] + proline [cytosol] + tryptophan [extracellular] → Na+ [cytosol] + proline [extracellular] + tryptophan [cytosol]. MAR05671, encoded by SLC7A6 or SLC7A5. PMID 14770309, 14770310. MetaNetX MNXR105683.
- Na+ [extracellular] + phenylalanine [cytosol] + proline [extracellular] → Na+ [cytosol] + phenylalanine [extracellular] + proline [cytosol]. MAR05743, encoded by SLC7A6. PMID 14770309, 14770310. MetaNetX MNXR105750. Closed in the default model.
- chloride [extracellular] + 2 Na+ [extracellular] + phenylalanine [extracellular] → chloride [cytosol] + 2 Na+ [cytosol] + phenylalanine [cytosol]. Transport of L-Phenylalanine by Atb0 Transporter, encoded by SLC6A14. PMID 18195088. MetaNetX MNXR102623. Closed in the default model.
- Na+ [extracellular] + phenylalanine [cytosol] + tyrosine [extracellular] → Na+ [cytosol] + phenylalanine [extracellular] + tyrosine [cytosol]. MAR05698, encoded by SLC7A6. PMID 14770309, 14770310. MetaNetX MNXR105710. Closed in the default model.
- arginine [cytosol] + H+ [extracellular] + phenylalanine [extracellular] → arginine [extracellular] + H+ [cytosol] + phenylalanine [cytosol]. Transport of Phenylalanine by Y+Lat1 Or Y+Lat2 with Symport of H, encoded by (SLC7A6 and SLC3A2) or (SLC7A7 and SLC3A2). PMID 11546643, 18195088. MetaNetX MNXR102638.
- Na+ [extracellular] + phenylalanine [cytosol] + valine [extracellular] → Na+ [cytosol] + phenylalanine [extracellular] + valine [cytosol]. MAR05773, encoded by SLC7A6. PMID 14770309, 14770310. MetaNetX MNXR105775. Closed in the default model.
- chloride [extracellular] + Na+ [extracellular] + phenylalanine [extracellular] → chloride [cytosol] + Na+ [cytosol] + phenylalanine [cytosol]. Phenylalanine Transport by B0At3, encoded by CLTRN and SLC6A18. Closed in the default model.
- Na+ [extracellular] + phenylalanine [cytosol] + threonine [extracellular] → Na+ [cytosol] + phenylalanine [extracellular] + threonine [cytosol]. MAR05788, encoded by SLC7A6. PMID 14770309, 14770310. MetaNetX MNXR105787. Closed in the default model.
- threonine [cytosol] + tryptophan [extracellular] → threonine [extracellular] + tryptophan [cytosol]. MAR05530, encoded by SLC7A5 or ABCA1. PMID 14770309, 14770310. MetaNetX MNXR105568. Closed in the default model.
- threonine [extracellular] → threonine [cytosol]. MAR05091, encoded by (SLC7A8 and SLC3A2) or SLC7A2 or SLC7A5 or SLC36A1 or SLC7A10 or SLC7A1 or SLC43A1 or SLC7A7 or SLC7A3 or SLC43A2. PMID 12930836, 16288981, 911815, 10049700, 10574970, 11389679, 11557028, 11564694, 12824232, 14574404. MetaNetX MNXR104852. Closed in the default model.
- threonine [cytosol] + tyrosine [extracellular] → threonine [extracellular] + tyrosine [cytosol]. MAR05547, encoded by SLC7A5 or SLC4A5. PMID 14770309, 14770310. MetaNetX MNXR105578. Closed in the default model.
- Na+ [extracellular] + threonine [extracellular] → Na+ [cytosol] + threonine [cytosol]. MAR05326, encoded by SLC6A15 or SLC38A1 or SLC38A2 or SLC38A4 or SLC6A14. PMID 12845534, 10823827, 11452978, 15632147. MetaNetX MNXR104842. Closed in the default model.
- threonine [cytosol] + valine [extracellular] ⇌ threonine [extracellular] + valine [cytosol]. MAR05572, encoded by SLC7A5. PMID 14770309, 14770310. MetaNetX MNXR105601.
- Na+ [extracellular] + serine [cytosol] + threonine [extracellular] → Na+ [cytosol] + serine [extracellular] + threonine [cytosol]. MAR05785, encoded by SLC7A6 or SLC1A5 or SLC1A4. PMID 14770309, 14770310. MetaNetX MNXR104847. Closed in the default model.
- Na+ [extracellular] + serine [extracellular] + valine [cytosol] → Na+ [cytosol] + serine [cytosol] + valine [extracellular]. MAR05643, encoded by SLC7A6 or SLC7A5. PMID 14770309, 14770310. MetaNetX MNXR105656.
- Na+ [extracellular] + serine [cytosol] + valine [extracellular] → Na+ [cytosol] + serine [extracellular] + valine [cytosol]. MAR05770, encoded by SLC7A6. PMID 14770309, 14770310. MetaNetX MNXR105772. Closed in the default model.
- Na+ [extracellular] + serine [extracellular] + threonine [cytosol] → Na+ [cytosol] + serine [cytosol] + threonine [extracellular]. MAR05644, encoded by SLC7A6 or SLC1A5 or SLC1A4. PMID 14770309, 14770310. MetaNetX MNXR104349. Closed in the default model.
- cystine [extracellular] + serine [cytosol] → cystine [cytosol] + serine [extracellular]. MAR08687, encoded by SLC7A9 and SLC7A6 and SLC3A1. MetaNetX MNXR97039. Closed in the default model.
- H+ [extracellular] + serine [extracellular] → H+ [cytosol] + serine [cytosol]. MAR06374, encoded by SLC36A1 or SLC36A4 or SLC36A3 or SLC36A2. PMID 12748860. MetaNetX MNXR104352. Closed in the default model.
- serine [cytosol] → serine [mitochondria]. MAR05114, encoded by SFXN1 or SFXN3. PMID 30442778. MetaNetX MNXR104354.
- serine [cytosol] → serine [peroxisome]. MAR04468, no gene assigned. MetaNetX MNXR104354. Closed in the default model.
- Na+ [extracellular] + serine [extracellular] → Na+ [cytosol] + serine [cytosol]. MAR06375, encoded by SLC6A15 or SLC38A1 or SLC38A2 or SLC38A4 or SLC6A19 or SLC6A14. PMID 12845534, 10823827, 11452978, 15632147. MetaNetX MNXR104346. Closed in the default model.
- H+ [cytosol] + Na+ [extracellular] + serine [extracellular] → H+ [extracellular] + Na+ [cytosol] + serine [cytosol]. MAR06381, encoded by SLC38A5 or SLC38A1 or SLC38A2 or SLC38A4 or SLC6A14. PMID 12845534. MetaNetX MNXR104346. Closed in the default model.
- H+ [cytosol] + 2 Na+ [extracellular] + serine [extracellular] → H+ [extracellular] + 2 Na+ [cytosol] + serine [cytosol]. MAR08735, encoded by SLC38A5. MetaNetX MNXR104353.
- chloride [extracellular] + 2 Na+ [extracellular] + serine [extracellular] → chloride [cytosol] + 2 Na+ [cytosol] + serine [cytosol]. MAR09600, encoded by SLC6A9 or SLC6A14. Closed in the default model.
- chloride [extracellular] + Na+ [extracellular] + serine [extracellular] → chloride [cytosol] + Na+ [cytosol] + serine [cytosol]. Serine Transport by B0At3, encoded by CLTRN and SLC6A18. Closed in the default model.
- Na+ [extracellular] + threonine [extracellular] + tryptophan [cytosol] → Na+ [cytosol] + threonine [cytosol] + tryptophan [extracellular]. MAR05787, encoded by SLC7A6. PMID 14770309, 14770310. MetaNetX MNXR105786. Closed in the default model.
- Na+ [extracellular] + threonine [cytosol] + tryptophan [extracellular] → Na+ [cytosol] + threonine [extracellular] + tryptophan [cytosol]. MAR05674, encoded by SLC7A6 or SLC7A5. PMID 14770309, 14770310. MetaNetX MNXR105686.
- Na+ [extracellular] + threonine [extracellular] + tyrosine [cytosol] → Na+ [cytosol] + threonine [cytosol] + tyrosine [extracellular]. MAR05789, encoded by SLC7A6. PMID 14770309, 14770310. MetaNetX MNXR105788. Closed in the default model.
- Na+ [extracellular] + threonine [cytosol] + tyrosine [extracellular] → Na+ [cytosol] + threonine [extracellular] + tyrosine [cytosol]. MAR05704, encoded by SLC7A6. PMID 14770309, 14770310. MetaNetX MNXR105716. Closed in the default model.
- Na+ [extracellular] + proline [cytosol] + threonine [extracellular] → Na+ [cytosol] + proline [extracellular] + threonine [cytosol]. MAR05792, encoded by SLC7A6. PMID 14770309, 14770310. MetaNetX MNXR105790. Closed in the default model.
- Na+ [extracellular] + proline [extracellular] + tyrosine [cytosol] → Na+ [cytosol] + proline [cytosol] + tyrosine [extracellular]. MAR05744, encoded by SLC7A6. PMID 14770309, 14770310. MetaNetX MNXR105751. Closed in the default model.
- Na+ [extracellular] + proline [cytosol] + tyrosine [extracellular] → Na+ [cytosol] + proline [extracellular] + tyrosine [cytosol]. MAR05701, encoded by SLC7A6. PMID 14770309, 14770310. MetaNetX MNXR105713. Closed in the default model.
- Na+ [extracellular] + proline [extracellular] + valine [cytosol] → Na+ [cytosol] + proline [cytosol] + valine [extracellular]. MAR05748, encoded by SLC7A6. PMID 14770309, 14770310. MetaNetX MNXR105755. Closed in the default model.
- Na+ [extracellular] + proline [cytosol] + valine [extracellular] → Na+ [cytosol] + proline [extracellular] + valine [cytosol]. MAR05777, encoded by SLC7A6. PMID 14770309, 14770310. MetaNetX MNXR105779. Closed in the default model.
- Na+ [extracellular] + proline [extracellular] + threonine [cytosol] → Na+ [cytosol] + proline [cytosol] + threonine [extracellular]. MAR05749, encoded by SLC7A6. PMID 14770309, 14770310. MetaNetX MNXR105756. Closed in the default model.
- lysine [extracellular] + proline [cytosol] → lysine [cytosol] + proline [extracellular]. MAR05917, encoded by SLC7A9 and SLC7A6 and SLC3A1. PMID 14770309, 14770310. MetaNetX MNXR105913. Closed in the default model.
- lysine [cytosol] + Na+ [extracellular] + proline [extracellular] → lysine [extracellular] + Na+ [cytosol] + proline [cytosol]. MAR05877, encoded by SLC7A6. PMID 14770309, 14770310. MetaNetX MNXR105873. Closed in the default model.
- lysine [extracellular] + valine [cytosol] → lysine [cytosol] + valine [extracellular]. MAR05919, encoded by SLC7A9 and SLC7A6 and SLC3A1. PMID 14770309, 14770310. MetaNetX MNXR105915. Closed in the default model.
- lysine [cytosol] + Na+ [extracellular] + valine [extracellular] → lysine [extracellular] + Na+ [cytosol] + valine [cytosol]. MAR05887, encoded by SLC7A6. PMID 14770309, 14770310. MetaNetX MNXR105883. Closed in the default model.
- lysine [extracellular] + threonine [cytosol] → lysine [cytosol] + threonine [extracellular]. MAR05920, encoded by SLC7A9 and SLC7A6 and SLC3A1. PMID 14770309, 14770310. MetaNetX MNXR105916. Closed in the default model.
- lysine [cytosol] + Na+ [extracellular] + threonine [extracellular] → lysine [extracellular] + Na+ [cytosol] + threonine [cytosol]. MAR05892, encoded by SLC7A6. PMID 14770309, 14770310. MetaNetX MNXR105888. Closed in the default model.
- homoserine [cytosol] + lysine [extracellular] → homoserine [extracellular] + lysine [cytosol]. MAR05921, encoded by SLC7A9 and SLC7A6 and SLC3A1. PMID 14770309, 14770310. MetaNetX MNXR105917. Closed in the default model.
- homoserine [extracellular] + Na+ [extracellular] → homoserine [cytosol] + Na+ [cytosol]. MAR06379, encoded by SLC7A2 or SLC7A1 or SLC7A3. PMID 12845534, 10823827, 11452978, 15632147. MetaNetX MNXR100677. Closed in the default model.
- homoserine [cytosol] + ornithine [extracellular] → homoserine [extracellular] + ornithine [cytosol]. MAR05953, encoded by SLC7A9 and SLC7A6 and SLC3A1. PMID 14770309, 14770310. MetaNetX MNXR105947. Closed in the default model.
- H+ [cytosol] + homoserine [extracellular] + Na+ [extracellular] → H+ [extracellular] + homoserine [cytosol] + Na+ [cytosol]. MAR06383, encoded by SLC7A2 or SLC7A1 or SLC7A3. PMID 12845534. MetaNetX MNXR100677. Closed in the default model.
- Na+ [extracellular] + ornithine [cytosol] + tyrosine [extracellular] → Na+ [cytosol] + ornithine [extracellular] + tyrosine [cytosol]. MAR05864, encoded by SLC7A6. PMID 14770309, 14770310. MetaNetX MNXR105860. Closed in the default model.
- ornithine [extracellular] + tryptophan [cytosol] → ornithine [cytosol] + tryptophan [extracellular]. MAR05944, encoded by SLC7A9 and SLC7A6 and SLC3A1. PMID 14770309, 14770310. MetaNetX MNXR105939. Closed in the default model.
- Na+ [extracellular] + ornithine [cytosol] + proline [extracellular] → Na+ [cytosol] + ornithine [extracellular] + proline [cytosol]. MAR05879, encoded by SLC7A6. PMID 14770309, 14770310. MetaNetX MNXR105875. Closed in the default model.
- ornithine [extracellular] + phenylalanine [cytosol] → ornithine [cytosol] + phenylalanine [extracellular]. MAR05945, encoded by SLC7A9 and SLC7A6 and SLC3A1. PMID 14770309, 14770310. MetaNetX MNXR105940. Closed in the default model.
- Na+ [extracellular] + ornithine [cytosol] + valine [extracellular] → Na+ [cytosol] + ornithine [extracellular] + valine [cytosol]. MAR05889, encoded by SLC7A6. PMID 14770309, 14770310. MetaNetX MNXR105885. Closed in the default model.
- ornithine [extracellular] + tyrosine [cytosol] → ornithine [cytosol] + tyrosine [extracellular]. MAR05946, encoded by SLC7A9 and SLC7A6 and SLC3A1. PMID 14770309, 14770310. MetaNetX MNXR105941. Closed in the default model.
- Na+ [extracellular] + ornithine [cytosol] + threonine [extracellular] → Na+ [cytosol] + ornithine [extracellular] + threonine [cytosol]. MAR05894, encoded by SLC7A6. PMID 14770309, 14770310. MetaNetX MNXR105890. Closed in the default model.
- ornithine [extracellular] + proline [cytosol] → ornithine [cytosol] + proline [extracellular]. MAR05949, encoded by SLC7A9 and SLC7A6 and SLC3A1. PMID 14770309, 14770310. MetaNetX MNXR105943. Closed in the default model.
- lysine [mitochondria] + ornithine [cytosol] + H+ [inner mitochondria] → H+ [mitochondria] + lysine [cytosol] + ornithine [mitochondria]. MAR06301, encoded by SLC25A15 or SLC25A2. PMID 14598172. MetaNetX MNXR106276. Closed in the default model.
- lysine [cytosol] + ornithine [mitochondria] + H+ [inner mitochondria] → H+ [mitochondria] + lysine [mitochondria] + ornithine [cytosol]. MAR06302, encoded by SLC25A15 or SLC25A2. PMID 14598172. MetaNetX MNXR106282.
- H+ [cytosol] + lysine [mitochondria] → H+ [mitochondria] + lysine [cytosol]. MAR06321, encoded by SLC25A15 or SLC25A2. PMID 14598172, 8132483. MetaNetX MNXR101267. Closed in the default model.
- lysine [cytosol] → lysine [peroxisome]. MAR08016, no gene assigned. MetaNetX MNXR101269.
- lysine [cytosol] → lysine [nucleus]. MAR08918, no gene assigned. MetaNetX MNXR101269. Closed in the default model.
- H+ [cytosol] + ornithine [mitochondria] → H+ [mitochondria] + ornithine [cytosol]. MAR05105, encoded by SLC25A15 or SLC25A2. PMID 14598172, 8132483. Closed in the default model.
- citrulline [cytosol] + ornithine [mitochondria] → citrulline [mitochondria] + ornithine [cytosol]. Mitochondrial Carrier (Mc) Tcdb:2.A.29.19.1, encoded by SLC25A2. PMID 14770309, 14770310. MetaNetX MNXR105405. Closed in the default model.
- citrulline [mitochondria] → citrulline [cytosol]. Citrulline Mitochondrial Transport via Proton Antiport (EC 3.2.1.14), encoded by SLC25A15 or SLC25A2. PMID 14598172. MetaNetX MNXR96735. Closed in the default model.
- H+ [extracellular] + proline [extracellular] → H+ [cytosol] + proline [cytosol]. MAR06373, encoded by SLC36A1 or SLC36A4 or SLC36A3 or SLC36A2. PMID 12748860. MetaNetX MNXR103211. Closed in the default model.
- glutamate [mitochondria] + proline [cytosol] → glutamate [cytosol] + proline [mitochondria]. MAR04963, no gene assigned. PMID 11004451, 8898903. MetaNetX MNXR105403. Closed in the default model.
- cystine [extracellular] + glutamate [cytosol] → cystine [cytosol] + glutamate [extracellular]. MAR04931, encoded by SLC7A11 and SLC3A2. PMID 14770309, 14770310. MetaNetX MNXR97013.
- glutamate [extracellular] + H+ [extracellular] + K+ [cytosol] + 3 Na+ [extracellular] → glutamate [cytosol] + H+ [cytosol] + K+ [extracellular] + 3 Na+ [cytosol]. MAR04932, encoded by SLC1A3 or SLC1A6 or SLC1A1 or SLC1A2 or SLC1A7. PMID 14530974. MetaNetX MNXR100302. Closed in the default model.
- ATP [cytosol] + glutamate [cytosol] + H2O [cytosol] → ADP [cytosol] + glutamate [extracellular] + H+ [cytosol] + Pi [cytosol]. MAR05332, encoded by SLC17A6 or SLC17A7 or SLC17A8. MetaNetX MNXR100297. Closed in the default model.
- glutamate [extracellular] + Na+ [extracellular] → glutamate [cytosol] + Na+ [cytosol]. MAR05330, encoded by SLC1A3 or SLC1A6 or SLC1A1 or SLC1A2 or SLC1A7 or SLC6A19 or SLC25A20. PMID 10823827. MetaNetX MNXR100285. Closed in the default model.
- aspartate [mitochondria] + glutamate [cytosol] + H+ [inner mitochondria] → aspartate [cytosol] + glutamate [mitochondria] + H+ [mitochondria]. MAR03825, encoded by SLC25A13 or SLC25A12. PMID 14598172, 18406340. MetaNetX MNXR96084.
- aspartate [cytosol] → aspartate [extracellular]. MAR09737, no gene assigned.
- aspartate [extracellular] + Na+ [extracellular] → aspartate [cytosol] + Na+ [cytosol]. MAR05328, encoded by SLC1A3 or SLC1A6 or SLC1A1 or SLC1A2 or SLC25A20. PMID 10823827. MetaNetX MNXR96086. Closed in the default model.
- 3-sulfinoalanine [cytosol] + aspartate [mitochondria] ⇌ 3-sulfinoalanine [mitochondria] + aspartate [cytosol]. MAR03863, encoded by SLC25A13 or SLC25A12. MetaNetX MNXR94977.
- 3-sulfinoalanine [mitochondria] + glutamate [cytosol] + H+ [inner mitochondria] → 3-sulfinoalanine [cytosol] + glutamate [mitochondria] + H+ [mitochondria]. MAR03864, encoded by SLC25A13 or SLC25A12.
- aspartate [extracellular] + H+ [extracellular] + K+ [cytosol] + 3 Na+ [extracellular] → aspartate [cytosol] + H+ [cytosol] + K+ [extracellular] + 3 Na+ [cytosol]. MAR05447, encoded by SLC1A3 or SLC1A6 or SLC1A1 or SLC1A2 or SLC1A7. PMID 14530974. MetaNetX MNXR96108. Closed in the default model.
- aspartate [extracellular] + Na+ [extracellular] + proline [cytosol] → aspartate [cytosol] + Na+ [cytosol] + proline [extracellular]. Aspartate Intake by System Asct-1 Transporter, encoded by SLC1A4. PMID 14502423, 11824937. MetaNetX MNXR96096. Closed in the default model.
- 2 Na+ [extracellular] + proline [extracellular] → 2 Na+ [cytosol] + proline [cytosol]. MAR08938, encoded by SLC6A7. Closed in the default model.
- proline [cytosol] + H+ [inner mitochondria] → H+ [mitochondria] + proline [mitochondria]. MAR05125, no gene assigned. PMID 11004451. MetaNetX MNXR103213. Closed in the default model.
- proline [mitochondria] + H+ [inner mitochondria] → H+ [mitochondria] + proline [cytosol]. MAR05126, no gene assigned. MetaNetX MNXR103213. Closed in the default model.
- H+ [lysosome] + proline [lysosome] ⇌ H+ [cytosol] + proline [cytosol]. Transport of L-Proline   via Proton Symport, Reversible, Lysosomal (EC 1.14.11.2), encoded by SLC36A1. PMID 11390972, 11959859. MetaNetX MNXR103211.
- proline [cytosol] → proline [mitochondria]. Transport of L-Proline, Mitochondrial (EC 1.5.99.8), no gene assigned. MetaNetX MNXR103213. Closed in the default model.
- glutamate [extracellular] + Na+ [extracellular] + proline [cytosol] → glutamate [cytosol] + Na+ [cytosol] + proline [extracellular]. Glutamate Intake by System Asct-1 Transporter, encoded by SLC1A4. PMID 14502423, 11824937. MetaNetX MNXR100286. Closed in the default model.
- glutamate [cytosol] + H+ [cytosol] → glutamate [mitochondria] + H+ [mitochondria]. MAR05122, encoded by SLC25A22 or SLC25A18. PMID 14598172, 8132483. MetaNetX MNXR100300. Closed in the default model.
- glutamate [cytosol] → glutamate [endoplasmic reticulum]. MAR08888, no gene assigned. MetaNetX MNXR100301. Closed in the default model.
- glutamate [cytosol] + orotate [extracellular] ⇌ glutamate [extracellular] + orotate [cytosol]. Orotate-Glutamate Antiport (EC 3.1.1.31), encoded by SLC22A7. MetaNetX MNXR102228.
- chloride [extracellular] + glutamate [extracellular] + Na+ [extracellular] → chloride [cytosol] + glutamate [cytosol] + Na+ [cytosol]. Glutamate Transport by B0At3, encoded by CLTRN and SLC6A18. Closed in the default model.
- orotate [cytosol] → orotate [extracellular]. MAR04875, no gene assigned. PMID 7419607. MetaNetX MNXR102230. Closed in the default model.
- H+ [extracellular] + orotate [extracellular] → H+ [cytosol] + orotate [cytosol]. Orotate Transporter, no gene assigned. PMID 21749716. MetaNetX MNXR102227. Closed in the default model.
- chloride [extracellular] + Na+ [extracellular] + proline [extracellular] → chloride [cytosol] + Na+ [cytosol] + proline [cytosol]. MAR09617, encoded by SLC6A7. Closed in the default model.
- chloride [extracellular] + 2 Na+ [extracellular] + proline [extracellular] → chloride [cytosol] + 2 Na+ [cytosol] + proline [cytosol]. Transport of L-Proline by the Apical Imino Amino Acid Transporters, encoded by CLTRN and SLC6A20. PMID 19657969, 15632147, 18195088, 18400692. MetaNetX MNXR103192. Closed in the default model.
- ornithine [extracellular] + valine [cytosol] → ornithine [cytosol] + valine [extracellular]. MAR05951, encoded by SLC7A9 and SLC7A6 and SLC3A1. PMID 14770309, 14770310. MetaNetX MNXR105945. Closed in the default model.
- Na+ [extracellular] + valine [extracellular] → Na+ [cytosol] + valine [cytosol]. MAR05314, encoded by SLC6A15 or SLC6A19 or SLC6A14. PMID 12930836, 17322374. MetaNetX MNXR105189. Closed in the default model.
- valine [cytosol] → valine [extracellular]. MAR05089, encoded by (SLC7A8 and SLC3A2) or SLC7A2 or SLC7A5 or SLC36A1 or SLC7A1 or SLC43A1 or SLC7A7 or SLC7A3 or SLC43A2. PMID 12930836, 16288981, 911815, 10049700, 10574970, 11389679, 11557028, 11564694, 12824232, 14574404. MetaNetX MNXR105190. Closed in the default model.
- tryptophan [cytosol] + valine [extracellular] → tryptophan [extracellular] + valine [cytosol]. MAR05529, encoded by SLC7A5 or ABCA1. PMID 14770309, 14770310. MetaNetX MNXR105567. Closed in the default model.
- Na+ [extracellular] + tryptophan [extracellular] → Na+ [cytosol] + tryptophan [cytosol]. MAR05317, encoded by SLC6A19 or SLC6A14. MetaNetX MNXR104951. Closed in the default model.
- tryptophan [cytosol] → tryptophan [extracellular]. MAR05080, encoded by (SLC7A8 and SLC3A2) or SLC7A2 or SLC7A5 or SLC16A10 or SLC36A1 or SLC7A1 or SLC43A1 or SLC7A7 or SLC7A3 or SLC43A2. PMID 12930836, 16288981, 911815, 10049700, 10574970, 11389679, 11557028, 11564694, 12824232, 14574404. MetaNetX MNXR104949. Closed in the default model.
- tryptophan [cytosol] + tyrosine [extracellular] ⇌ tryptophan [extracellular] + tyrosine [cytosol]. MAR05524, encoded by SLC7A5. PMID 14770309, 14770310. MetaNetX MNXR105562.
- Na+ [extracellular] + tryptophan [extracellular] + tyrosine [cytosol] → Na+ [cytosol] + tryptophan [cytosol] + tyrosine [extracellular]. MAR05668, encoded by SLC7A6 or SLC7A5. PMID 14770309, 14770310. MetaNetX MNXR105680.
- Na+ [extracellular] + tryptophan [cytosol] + tyrosine [extracellular] → Na+ [cytosol] + tryptophan [extracellular] + tyrosine [cytosol]. MAR05697, encoded by SLC7A6. PMID 14770309, 14770310. MetaNetX MNXR105709. Closed in the default model.
- Na+ [extracellular] + tryptophan [extracellular] + valine [cytosol] → Na+ [cytosol] + tryptophan [cytosol] + valine [extracellular]. MAR05673, encoded by SLC7A6 or SLC7A5. PMID 14770309, 14770310. MetaNetX MNXR105685.
- Na+ [extracellular] + tryptophan [cytosol] + valine [extracellular] → Na+ [cytosol] + tryptophan [extracellular] + valine [cytosol]. MAR05772, encoded by SLC7A6. PMID 14770309, 14770310. MetaNetX MNXR105774. Closed in the default model.
- chloride [extracellular] + 2 Na+ [extracellular] + tryptophan [extracellular] → chloride [cytosol] + 2 Na+ [cytosol] + tryptophan [cytosol]. Transport of L-Tryptophan by Atb0 Transporter, encoded by SLC6A14. PMID 18195088. MetaNetX MNXR104942. Closed in the default model.
- tryptophan [cytosol] + 3-hydroxy-L-kynurenine [extracellular] ⇌ 3-hydroxy-L-kynurenine [cytosol] + tryptophan [extracellular]. Transport of 3-Hydroxy-L-Kynurenine, encoded by SLC7A5.
- chloride [extracellular] + Na+ [extracellular] + tryptophan [extracellular] → chloride [cytosol] + Na+ [cytosol] + tryptophan [cytosol]. Tyrptophan Transport by B0At3, encoded by CLTRN and SLC6A18. Closed in the default model.
- tyrosine [cytosol] + valine [extracellular] ⇌ tyrosine [extracellular] + valine [cytosol]. MAR05546, encoded by SLC7A5. PMID 14770309, 14770310. MetaNetX MNXR105577.
- Na+ [extracellular] + tyrosine [extracellular] → Na+ [cytosol] + tyrosine [cytosol]. MAR05318, encoded by SLC6A19 or SLC6A14. MetaNetX MNXR105004. Closed in the default model.
- tyrosine [cytosol] → tyrosine [extracellular]. MAR05074, encoded by (SLC7A8 and SLC3A2) or SLC7A2 or SLC7A5 or SLC16A10 or SLC36A1 or SLC7A1 or SLC43A1 or SLC7A7 or SLC7A3 or SLC43A2. PMID 12930836, 16288981, 911815, 10049700, 10574970, 11389679, 11557028, 11564694, 12824232, 14574404. MetaNetX MNXR105002. Closed in the default model.
- Na+ [extracellular] + tyrosine [extracellular] + valine [cytosol] → Na+ [cytosol] + tyrosine [cytosol] + valine [extracellular]. MAR05703, encoded by SLC7A6. PMID 14770309, 14770310. MetaNetX MNXR105715. Closed in the default model.
- Na+ [extracellular] + tyrosine [cytosol] + valine [extracellular] → Na+ [cytosol] + tyrosine [extracellular] + valine [cytosol]. MAR05774, encoded by SLC7A6. PMID 14770309, 14770310. MetaNetX MNXR105776. Closed in the default model.
- chloride [extracellular] + 2 Na+ [extracellular] + tyrosine [extracellular] → chloride [cytosol] + 2 Na+ [cytosol] + tyrosine [cytosol]. Transport of L-Tyrosine by Atb0 Transporter, encoded by SLC6A14. PMID 18195088. MetaNetX MNXR104989. Closed in the default model.
- tyrosine [cytosol] + H+ [inner mitochondria] → H+ [mitochondria] + tyrosine [mitochondria]. MAR05099, no gene assigned. PMID 12930836, 16288981, 911815, 10049700, 10574970, 11389679, 11557028, 11564694, 12824232, 14574404. MetaNetX MNXR105002. Closed in the default model.
- tyrosine [cytosol] → tyrosine [mitochondria]. Vesicular Transport, no gene assigned. PMID 10049700, 10574970, 11389679, 11557028, 11564694, 12824232, 12930836, 14574404, 16288981, 911815. MetaNetX MNXR105002.
- chloride [extracellular] + Na+ [extracellular] + tyrosine [extracellular] → chloride [cytosol] + Na+ [cytosol] + tyrosine [cytosol]. Tyrosine Transport by B0At3, encoded by CLTRN and SLC6A18. Closed in the default model.
- Na+ [extracellular] + threonine [extracellular] + valine [cytosol] → Na+ [cytosol] + threonine [cytosol] + valine [extracellular]. MAR05794, encoded by SLC7A6. PMID 14770309, 14770310. MetaNetX MNXR105791. Closed in the default model.
- Na+ [extracellular] + threonine [cytosol] + valine [extracellular] → Na+ [cytosol] + threonine [extracellular] + valine [cytosol]. MAR05779, encoded by SLC7A6. PMID 14770309, 14770310. MetaNetX MNXR105781. Closed in the default model.
- chloride [extracellular] + 2 Na+ [extracellular] + threonine [extracellular] → chloride [cytosol] + 2 Na+ [cytosol] + threonine [cytosol]. Transport of L-Threonine by Atb0 Transporter, encoded by SLC6A14. PMID 18195088. MetaNetX MNXR104837. Closed in the default model.
- ornithine [extracellular] + threonine [cytosol] → ornithine [cytosol] + threonine [extracellular]. MAR05952, encoded by SLC7A9 and SLC7A6 and SLC3A1. PMID 14770309, 14770310. MetaNetX MNXR105946. Closed in the default model.
- threonine [cytosol] → threonine [mitochondria]. MAR05117, no gene assigned. PMID 911815, 12930836, 16288981. MetaNetX MNXR104852. Closed in the default model.
- valine [cytosol] + H+ [inner mitochondria] → H+ [mitochondria] + valine [mitochondria]. MAR05118, no gene assigned. MetaNetX MNXR105190. Closed in the default model.
- valine [cytosol] ⇌ valine [mitochondria]. Valine Reversible Mitochondrial Transport, no gene assigned. PMID 11004451. MetaNetX MNXR105190.
- chloride [extracellular] + 2 Na+ [extracellular] + valine [extracellular] → chloride [cytosol] + 2 Na+ [cytosol] + valine [cytosol]. MAR09598, encoded by SLC6A9 or SLC6A14. Closed in the default model.
- chloride [extracellular] + Na+ [extracellular] + valine [extracellular] → chloride [cytosol] + Na+ [cytosol] + valine [cytosol]. Valine Transport by B0At3, encoded by CLTRN and SLC6A18. Closed in the default model.
- lysine [extracellular] + Na+ [extracellular] → lysine [cytosol] + Na+ [cytosol]. MAR08917, encoded by SLC22A5 or SLC6A14. MetaNetX MNXR101268. Closed in the default model.
- chloride [extracellular] + lysine [extracellular] + 2 Na+ [extracellular] → chloride [cytosol] + lysine [cytosol] + 2 Na+ [cytosol]. MAR09596, encoded by SLC6A9 or SLC6A14. Closed in the default model.
- phenylalanine [cytosol] + H+ [inner mitochondria] → H+ [mitochondria] + phenylalanine [mitochondria]. MAR05115, no gene assigned. MetaNetX MNXR102635.
- phenylalanine [mitochondria] + H+ [inner mitochondria] → H+ [mitochondria] + phenylalanine [cytosol]. MAR05116, no gene assigned. MetaNetX MNXR105473. Closed in the default model.
- phenylalanine [cytosol] + 3-Methylhistidine [extracellular] → phenylalanine [extracellular] + 3-Methylhistidine [cytosol]. Transport of Methyl-Histidine by System L Transport (Lat2) (EC 3.1.1.4), no gene assigned. PMID 2506342. Closed in the default model.
- Na+ [cytosol] + 3-Methylhistidine [cytosol] ⇌ Na+ [extracellular] + 3-Methylhistidine [extracellular]. Transport of Methyl-Histidine by System N Transport (EC 3.1.1.4), no gene assigned. PMID 2506342.
- leucine [cytosol] + 3-Methylhistidine [extracellular] → leucine [extracellular] + 3-Methylhistidine [cytosol]. Transport of Methyl-Histidine by System L Transport (Lat1) (EC 3.1.1.4), no gene assigned. PMID 2506342. Closed in the default model.
- chloride [extracellular] + leucine [extracellular] + Na+ [extracellular] → chloride [cytosol] + leucine [cytosol] + Na+ [cytosol]. Leucine Transport by B0At3, encoded by CLTRN and SLC6A18. Closed in the default model.
- cystine [extracellular] + leucine [cytosol] → cystine [cytosol] + leucine [extracellular]. Transport of L-Cystine in Exchange of L-Leucine by B0, +At Transporter, encoded by SLC7A9 and SLC3A1. PMID 10958334, 19184091, 18195088, 11546643. MetaNetX MNXR97016. Closed in the default model.
- leucine [cytosol] + 3-O-methyldopa [extracellular] ⇌ 3-O-methyldopa [cytosol] + leucine [extracellular]. Transport of 3-O-Methyldopa, no gene assigned. PMID 2095572.
- 3-O-methyldopa [cytosol] → 3-O-methyldopa [mitochondria]. Transport of 3-Methoxy-Tyrosine into Mitochondrial, no gene assigned. Closed in the default model.
- H2O + Leucylleucine ⇌ 2 leucine in the cytosol. Hydrolysis of Leucylleucine, encoded by LAP3. PMID 1908238, 1931152. MetaNetX MNXR101050.
- isoleucine [cytosol] + H+ [inner mitochondria] → H+ [mitochondria] + isoleucine [mitochondria]. MAR05107, no gene assigned. MetaNetX MNXR100824. Closed in the default model.
- isoleucine [cytosol] ⇌ isoleucine [mitochondria]. Transport of Isoleucine, Mitochondrial (EC 1.1.1.42), no gene assigned. PMID 11004451. MetaNetX MNXR100824.
- histidine [cytosol] + H+ [inner mitochondria] → H+ [mitochondria] + histidine [mitochondria]. MAR06325, encoded by SLC25A2. MetaNetX MNXR100645. Closed in the default model.